KBase model GCF_000017585.1: Exchange and demand reactions
Organism: Campylobacter hominis ATCC BAA-381
47 reactions.

Boundary reactions, extracellular space, leaves the system: CO2; Succinate; Fumarate; L-Serine; Menaquinone 8; L-Aspartate; D-Methionine; L-Isoleucine; Hg2+; ocdca; 2-Demethylmenaquinol 8; L-methionine R-oxide; L-Asparagine; Palmitate; Choline; L-Leucine; Menaquinol 8; L-Malate; L-Valine; Cd2+; Myristic acid; L-Methionine S-oxide; PPi; Pb; L-Methionine; L-Proline; 2-Demethylmenaquinone 8.
Boundary reactions, extracellular space, both ways: Fe2+; Co2+; Zn2+; Mg; Cl-; Mn2+; fe3; D-Glucose; NH3; Na+; Phosphate; Ca2+; K+; O2; H+; H2O; Cu2+; Sulfate.
Boundary reactions, cytosol, leaves the system: S-Adenosyl-4-methylthio-2-oxobutanoate; Biomass.